One subsystem of Model Exported from COBRA Toolbox (hongzhonglu/yeast_GEM_multi_omics_analysis), a genome-scale metabolic model of Saccharomyces cerevisiae S288C: 3 reactions and 1 gene.

1. spontaneous cis-aconitate(3-) to trans-aconitate
   cis-aconitate <=> trans-aconitate  (cytoplasm)

2. spontaneous cis-aconitate(3-) to trans-aconitate
   cis-aconitate <=> trans-aconitate  (cytoplasm)

3. 4-hydroxy-4-methyl-2-oxoglutarate pyruvate-lyase (pyruvate-forming)
   4-hydroxy-4-methyl-2-oxoglutarate <=> 2 pyruvate  (cytoplasm)
   Genes: YER010C
   Note: added after new annotation (PR #142)

Subsystem: C5-branched dibasic acid metabolism